One subsystem of AGORA2 Streptococcus pneumoniae PNI0002, a genome-scale metabolic model of Streptococcus pneumoniae PNI0002, version 2.01: 7 reactions and 2 genes.

- Fe2+ + Protoporphyrin => 2 H+ + Protoheme in the cytosol. Ferrochelatase, Cytosol, encoded by PNI0002_RS12195. MetaNetX MNXR70157.
- L-Glutamate 1-semialdehyde <=> 5-Amino-4-oxopentanoate in the cytosol. glutamate-1-semialdehyde aminotransferase (EC 5.4.3.8), no gene assigned. MetaNetX MNXR2422.
- 2 5-Amino-4-oxopentanoate => 2 H2O + H+ + Porphobilinogen in the cytosol. Porphobilinogen Synthase (EC 4.2.1.24), no gene assigned. Rhea 24067; KEGG R00036; MetaNetX MNXR103095.
- H2O + 4 Porphobilinogen => Hydroxymethylbilane + 4 Ammonium in the cytosol. Hydroxymethylbilane Synthase (EC 2.5.1.61, 4.3.1.8), no gene assigned. Rhea 13188; KEGG R00084; MetaNetX MNXR100658.
- Hydroxymethylbilane => H2O + Uroporphyrinogen III in the cytosol. Uroporphyrinogen-Iii Synthase (EC 4.2.1.75), no gene assigned. KEGG R03165; MetaNetX MNXR105139.
- 4 H+ + Uroporphyrinogen III => 4 CO2 + Coproporphyrinogen III in the cytosol. Uroporphyrinogen Decarboxylase (Uroporphyrinogen Iii) (EC 4.1.1.37), no gene assigned. KEGG R03197; MetaNetX MNXR105140.
- Coproporphyrinogen III + 2 H+ + O2 => 2 CO2 + 2 H2O + Protoporphyrinogen IX in the cytosol. Coproporphyrinogen Oxidase (O2 Required) (EC 1.3.3.3), encoded by PNI0002_RS05125. Rhea 18260; KEGG R03220; MetaNetX MNXR96880.

Genes: PNI0002_RS05125, PNI0002_RS12195

Subsystem: Heme synthesis